Tryptophan metabolism in Neisseria gonorrhoeae NG-k51.05
Subsystem of 1247414.3 (emmamglass/Bacterial_Pathogens_GENRE_Database), a genome-scale metabolic model of Neisseria gonorrhoeae NG-k51.05. It holds 6 reactions and 6 genes.
The model file names no subsystems; reactions are grouped by the subsystem or pathway that their identifiers have in BiGG, VMH, KEGG or MetaCyc, so a group may be only a fragment of its pathway.
Identifiers like ngk:NGK_2512 are KEGG genes, often of other species, which seem to stand in for this genome's matching genes.

1. Hydorogen-peroxide:hydrogen-peroxide oxidoreductase (rxn11962_c), EC 1.11.1.21, 1.11.1.6
   2 3-Hydroxyanthranilate + 4 O2 => 2 O2- + Cinnavalininate + 2 H2O2 + 2 H+  (cytosol)
   Genes: ngk:NGK_2512

2. 3-Hydroxyanthranilate:oxygen 3,4-oxidoreductase (decyclizing) (rxn01927_c), EC 1.13.11.6
   O2 + 3-Hydroxyanthranilate => 2-Amino-3-carboxymuconate semialdehyde  (cytosol)
   Genes: rhz:RHPLAN_14590

3. 2-Aminomuconate Aminohydrolase (rxn02743_c), EC 3.5.99.5
   o-Aminomuconate + H2O => NH3 + 4-Oxalocrotonate  (cytosol)
   Genes: thes:FHQ07_01255

4. 3-Indoleacetonitrile aminohydrolase (rxn38356_c), EC 3.5.5.1
   3-Indoleacetonitrile + 2 H2O <=> Indoleacetate + NH3  (cytosol)
   Genes: pse:NH8B_1273

5. 2-Oxoadipate Dehydrogenase Complex (rxn33618_c), EC 1.2.4.2, 1.8.1.4, 2.3.1.61
   NAD + CoA + 2-Oxoadipate <=> Glutaryl-CoA + NADH + CO2  (cytosol)
   Genes: ngk:NGK_0882

6. Indole Acetamide Hydrolase (rxn38702_c), EC 3.5.1.4
   Indole-3-acetamide + H2O => NH3 + Indoleacetate  (cytosol)
   Genes: vei:Veis_0353